Cardiolipin Biosynthesis CL(a-13:0/18:2(9Z,11Z)/i-20:0/i-24:0)[rac] (SMP0353121)

Organism: Homo sapiens
Category: Metabolite Pathway / Metabolic

Reactions among these elements:
1. Dihydroxyacetone phosphate + NADH => Glycerol 3-phosphate + NAD; catalysed by Glycerol-3-phosphate dehydrogenase [NAD(+)], cytoplasmic (GPD1)
2. Anteisotridecanoyl-CoA + Glycerol 3-phosphate => Coenzyme A + LysoPA(a-13:0/0:0); catalysed by Glycerol-3-phosphate acyltransferase (GPAM)
3. LysoPA(a-13:0/0:0) + (9Z,11Z)-Octadecadienoyl-CoA => PA(a-13:0/18:2(9Z,11Z)) + Coenzyme A; catalysed by 1-Acyl-sn-glycerol-3-phosphate acyltransferase epsilon (AGPAT5)
4. Cytidine triphosphate + PA(a-13:0/18:2(9Z,11Z)) => Pyrophosphate + CDP-DG(a-13:0/18:2(9Z,11Z)); catalysed by Phosphatidate cytidylyltransferase 2 (CDS2)
5. CDP-DG(a-13:0/18:2(9Z,11Z)) + Glycerol 3-phosphate => PGP(a-13:0/18:2(9Z,11Z)) + Cytidine monophosphate; catalysed by CDP-diacylglycerol--glycerol-3-phosphate 3-phosphatidyltransferase, mitochondrial (PGS1)

Proteins:
Glycerol-3-phosphate dehydrogenase [NAD(+)], cytoplasmic (GPD1, P21695); 1-Acyl-sn-glycerol-3-phosphate acyltransferase epsilon (AGPAT5, Q9NUQ2); Phosphatidate cytidylyltransferase 2 (CDS2, O95674); CDP-diacylglycerol--glycerol-3-phosphate 3-phosphatidyltransferase, mitochondrial (PGS1, Q32NB8); Phosphatidylglycerophosphatase and protein-tyrosine phosphatase 1 (PTPMT1, Q8WUK0); Cardiolipin synthase (CRLS1, Q9UJA2); Glycerol-3-phosphate acyltransferase

Genes in the diagram:
GPAM

Metabolites:
(9Z,11Z)-Octadecadienoyl-CoA; Anteisotridecanoyl-CoA; CDP-DG(a-13:0/18:2(9Z,11Z)); CDP-DG(i-20:0/i-24:0); Coenzyme A; Cytidine monophosphate; Cytidine triphosphate; Dihydroxyacetone phosphate; Glycerol 3-phosphate; Hydrogen Ion; LysoPA(a-13:0/0:0); NAD; NADH; PA(a-13:0/18:2(9Z,11Z)); PG(16:0/16:0); PGP(a-13:0/18:2(9Z,11Z)); Phosphate; Pyrophosphate; Water

Description:
Cardiolipin (CL) is an important component of the inner mitochondrial membrane where it constitutes about 20% of the total lipid composition. It is essential for the optimal function of numerous enzymes that are involved in mitochondrial energy metabolism (Wikipedia). Cardiolipin biosynthesis occurs mainly in the mitochondria, but there also exists an alternative synthesis route for CDP-diacylglycerol that takes place in the endoplasmic reticulum. This second route may supplement this pathway. All membrane-localized enzymes are coloured dark green in the image. First, dihydroxyacetone phosphate (or glycerone phosphate) from glycolysis is used by the cytosolic enzyme glycerol-3-phosphate dehydrogenase [NAD(+)] to synthesize sn-glycerol 3-phosphate. Second, the mitochondrial outer membrane enzyme glycerol-3-phosphate acyltransferase esterifies an acyl-group to the sn-1 position of sn-glycerol 3-phosphate to form 1-acyl-sn-glycerol 3-phosphate (lysophosphatidic acid or LPA). Third, the enzyme 1-acyl-sn-glycerol-3-phosphate acyltransferase converts LPA into phosphatidic acid (PA or 1,2-diacyl-sn-glycerol 3-phosphate) by esterifying an acyl-group to the sn-2 position of the glycerol backbone. PA is then transferred to the inner mitochondrial membrane to continue cardiolipin synthesis. Fourth, magnesium-dependent phosphatidate cytidylyltransferase catalyzes the conversion of PA into CDP-diacylglycerol. Fifth, CDP-diacylglycerol--glycerol-3-phosphate 3-phosphatidyltransferase synthesizes phosphatidylglycerophosphate (PGP). Sixth, phosphatidylglycerophosphatase and protein-tyrosine phosphatase dephosphorylates PGP to form phosphatidylglycerol (PG). Last, cardiolipin synthase catalyzes the synthesis of cardiolipin by transferring a phosphatidyl group from a second CDP-diacylglycerol to PG. It requires a divalent metal cation cofactor.

References:
PMID 16678169, PMID 21173190, PMID 22409430, PMID 18238778, PMID 16460752, PMID 24549054, PMID 7772607, PMID 14702039, PMID 17974005